AGORA2 Thalassobacillus massiliensis TM 1: Alanine and aspartate metabolism
Organism: Thalassobacillus massiliensis TM 1
9 reactions and 13 genes.

1. Alanine dehydrogenase (EC 1.4.1.1)
   L-alanine + H2O + NAD+ <=> H+ + NADH + Ammonium + Pyruvate  (cytosol)
   Genes: Thalassobacillus_massiliensis_TM_1.RAST.CDS.4050 or Thalassobacillus_massiliensis_TM_1.RAST.CDS.2729 or Thalassobacillus_massiliensis_TM_1.RAST.CDS.1369
   MetaNetX MNXR81648

2. ala-L[c]:3-oxopropanoate aminotransferase, EC 2.6.1.18
   2-methyl-3-oxopropanoate + L-alanine <=> (S)-3-aminoisobutyric acid + Pyruvate  (cytosol)
   Genes: Thalassobacillus_massiliensis_TM_1.RAST.CDS.2437
   MetaNetX MNXR6030

3. Alanine Racemase, EC 5.1.1.1
   L-alanine <=> D-alanine  (cytosol)
   Genes: Thalassobacillus_massiliensis_TM_1.RAST.CDS.353 or Thalassobacillus_massiliensis_TM_1.RAST.CDS.2728
   Rhea 20252; KEGG R00401; MetaNetX MNXR95693

4. D-alanine--D-alanine ligase (EC 6.3.2.4)
   2 D-alanine + ATP => ADP + D-Alanyl-D-alanine + H+ + phosphate  (cytosol)
   MetaNetX MNXR614

5. D-Amino acid dehydrogenase, EC 1.4.99.1
   D-alanine + FAD + H2O => FADH2 + Ammonium + Pyruvate  (cytosol)
   Genes: Thalassobacillus_massiliensis_TM_1.RAST.CDS.235
   MetaNetX MNXR82105

6. L-Asparagine Amidohydrolase / Cyanoamino Acid Metabolism / Nitrogen Metabolism Ec:3.5.1.1 Ec:3.5.1.38
   L-asparagine + H2O => L-aspartate + Ammonium  (cytosol)
   Genes: Thalassobacillus_massiliensis_TM_1.RAST.CDS.3627
   MetaNetX MNXR81754

7. Argininosuccinate Synthase, EC 6.3.4.5
   L-aspartate + ATP + L-citrulline => AMP + N(omega)-(L-Arginino)succinate + H+ + Diphosphate  (cytosol)
   Genes: Thalassobacillus_massiliensis_TM_1.RAST.CDS.1765
   Rhea 10935; KEGG R01954; MetaNetX MNXR95949

8. Argininosuccinate Lyase, EC 4.3.2.1
   N(omega)-(L-Arginino)succinate <=> L-arginine + Fumarate  (cytosol)
   Genes: Thalassobacillus_massiliensis_TM_1.RAST.CDS.1764
   Rhea 24023; KEGG R01086; MetaNetX MNXR95948

9. Aspartate Transaminase, EC 2.6.1.1
   2-Oxoglutarate + L-aspartate <=> L-glutamate + Oxaloacetate  (cytosol)
   Genes: Thalassobacillus_massiliensis_TM_1.RAST.CDS.3571 or Thalassobacillus_massiliensis_TM_1.RAST.CDS.2039 or Thalassobacillus_massiliensis_TM_1.RAST.CDS.2767
   Rhea 21827; KEGG R00355; MetaNetX MNXR96079